AGORA2 Escherichia coli M863: Propanoate metabolism
Organism: Escherichia coli M863
18 reactions and 33 genes.

- 2-Hydroxybutyrate + NAD+ <-> 2-Oxobutanoate + H+ + NADH in the cytosol. 2-Hydroxybutyrate:NAD+ Oxidoreductase (EC 1.1.1.27), encoded by ERJG_RS10590. Rhea 36374; KEGG R01000; MetaNetX MNXR94796.
- 2-Oxobutanoate + CoA -> Formate + Propanoyl-CoA in the cytosol. 2-Oxobutanoate formate lyase (EC 2.3.1.54), encoded by (ERJG_RS02715 or ERJG_RS17235 or ERJG_RS12970) or ERJG_RS12970. MetaNetX MNXR3938.
- H2O + Oxaloacetate + Propanoyl-CoA -> 2-methylcitrate(3-) + CoA + H+ in the cytosol. 2-Methylcitrate Synthase (EC 2.3.3.5), encoded by (ERJG_RS07455 or WP_001285909.1) or ERJG_RS09745. Rhea 23783; KEGG R00931; MetaNetX MNXR101417.
- 2-methylcitrate(3-) -> (Z)-but-2-ene-1,2,3-tricarboxylate + H2O in the cytosol. 2-methylcitrate dehydratase (EC 4.2.1.79), encoded by WP_001275843.1 or ERJG_RS07450. MetaNetX MNXR33677.
- (Z)-but-2-ene-1,2,3-tricarboxylate + H2O -> (2S,3R)-3-hydroxybutane-1,2,3-tricarboxylate in the cytosol. 2-methylisocitrate dehydratase (EC 4.2.1.99), no gene assigned.
- (2S,3R)-3-hydroxybutane-1,2,3-tricarboxylate <-> Pyruvate + Succinate in the cytosol. methylisocitrate lyase (EC 4.1.3.30), encoded by WP_000052179.1 or ERJG_RS07460. MetaNetX MNXR3442.
- Malonyl-CoA + Pyruvate <-> Acetyl-CoA + Oxaloacetate in the cytosol. Malonyl CoA pyruvate carboxytransferase, encoded by ERJG_RS08610. MetaNetX MNXR14578.
- Acetyl-CoA + acrylate <-> Acetate + acryloyl-CoA(4-) in the cytosol. Acetate--acrylate CoA-transferase, encoded by WP_000106772.1.
- (S)-methylmalonyl-CoA(5-) + Pyruvate <-> Oxaloacetate + Propanoyl-CoA in the cytosol. S 2 Methyl 3 oxopropanoyl CoA pyruvate carboxyltransferase, encoded by ERJG_RS08610. MetaNetX MNXR84576.
- choloyl-CoA(4-) + Propanoyl-CoA <-> 3alpha,7alpha,12alpha-trihydroxy-24-oxo-5beta-cholestan-26-oyl-CoA(4-) + CoA in the cytosol. Propanoyl-CoA:acetyl-CoA C-acyltransferase, encoded by ERJG_RS07410 or WP_001355158.1.
- phosphate + Propanoyl-CoA -> CoA + Propanoyl phosphate in the cytosol. Phosphate acetyltransferase (EC 2.3.1.8), encoded by WP_000583008.1 or WP_000086716.1 or ERJG_RS20165. MetaNetX MNXR4501.
- ADP + Propanoyl phosphate <-> ATP + Propionate in the cytosol. Propionate kinase (EC 2.7.2.1), encoded by (ERJG_RS12965 or WP_000095712.1 or ERJG_RS20170) or ERJG_RS12965 or ERJG_RS12965. MetaNetX MNXR4375.
- ATP + CoA + Propionate -> ADP + phosphate + Propanoyl-CoA in the cytosol. Acetate Coenzyme A Ligase (ADP-Forming) (EC 6.2.1.13), encoded by (WP_000010306.1 or ERJG_RS07445) and (ERJG_RS09485 or WP_000078199.1). MetaNetX MNXR95221.
- ATP + CoA + Propionate -> AMP + Propanoyl-CoA + Diphosphate in the cytosol. Acetyl Coenzyme A Synthase (Propionate) (EC 6.2.1.17), encoded by WP_000010306.1 or ERJG_RS07445. MetaNetX MNXR95222.
- 3-hydroxypropionate + NAD+ <-> H+ + 3-oxopropanoate + NADH in the cytosol. 3-Hydroxypropionate Dehydrogenase (EC 1.1.1.59), encoded by ERJG_RS02205. MetaNetX MNXR161.
- CoA + 3-oxopropanoate + NADP+ <-> H+ + Malonyl-CoA + NADPH in the cytosol. 3-Oxopropanoate:NADP+ oxidoreductase (decarboxylating, CoA-acetylating), encoded by ERJG_RS11520 or WP_000799946.1 or WP_001289165.1. MetaNetX MNXR8994.
- Acetoacetate + ATP + CoA -> Acetoacetyl-CoA + AMP + Diphosphate in the cytosol. Acetoacetyl Coenzyme A:Acetate Coa-Transferase (EC 6.2.1.16), encoded by (ERJG_RS22685 or WP_001295492.1) and unknown gene. Rhea 16120; KEGG R01357; MetaNetX MNXR95136.
- Succinyl-CoA <-> (R)-methylmalonyl-CoA(5-) in the cytosol. Methylmalonyl-CoA mutase (EC 5.4.99.2), encoded by WP_000073259.1 or ERJG_RS13985. MetaNetX MNXR3604.

Genes: ERJG_RS10590, ERJG_RS02205, ERJG_RS22685, WP_001295492.1, WP_000010306.1, ERJG_RS07445, ERJG_RS09485, WP_000078199.1, WP_000106772.1, ERJG_RS08610, WP_001275843.1, ERJG_RS07450, WP_000052179.1, ERJG_RS07460, ERJG_RS07455, WP_001285909.1, ERJG_RS09745, WP_000073259.1, ERJG_RS13985, ERJG_RS11520, WP_000799946.1, WP_001289165.1, ERJG_RS02715, ERJG_RS17235, ERJG_RS12970, ERJG_RS12965, WP_000095712.1, ERJG_RS20170, ERJG_RS07410, WP_001355158.1, WP_000583008.1, WP_000086716.1, ERJG_RS20165